Sterol Biosynthesis in an organism or community that the file does not name
Subsystem of A2M03 (sirno/niche_expansion_data), a genome-scale metabolic model of an organism or community that the file does not name. It holds 3 reactions and 1 gene.
The model file names no subsystems; reactions are grouped by the subsystem or pathway that their identifiers have in BiGG, VMH, KEGG or MetaCyc, so a group may be only a fragment of its pathway.

1. Mevalonate kinase  utp, EC 2.7.1.36
   UTP + R Mevalonate => H+ + UDP + R 5 Phosphomevalonate  (cytosol)

2. Phosphomevalonate kinase, EC 2.7.4.2
   ATP + R 5 Phosphomevalonate => ADP + R 5 Diphosphomevalonate  (cytosol)

3. Diphosphomevalonate decarboxylase, EC 4.1.1.33
   ATP + R 5 Diphosphomevalonate => ADP + CO2 + Isopentenyl diphosphate + Phosphate  (cytosol)
   Genes: SEED_fig_6666666_304714_peg_3660